Anaplerotic Reactions in an organism or community that the file does not name
Subsystem of iCfel (maureencarey/paradigm), a genome-scale metabolic model of an organism or community that the file does not name. It holds 5 reactions.
The model file names no subsystems; reactions are grouped by the subsystem or pathway that their identifiers have in BiGG, VMH, KEGG or MetaCyc, so a group may be only a fragment of its pathway.

1. Inorganic diphosphatase, EC 3.6.1.1
   H2O + Diphosphate → H+ + 2 Phosphate  (cytoplasm)
   Rhea 24578, 24576; KEGG R00004; MetaNetX MNXR100808

2. Isocitrate lyase, EC 4.1.3.1
   Isocitrate → Glyoxylate + Succinate  (cytoplasm)
   Rhea 13248, 13246; KEGG R00479; MetaNetX MNXR100789

3. Malate synthase, EC 2.3.3.9
   Acetyl-CoA + Glyoxylate + H2O → CoA + H+ + L-Malate  (cytoplasm)
   Rhea 18184, 18182; KEGG R00472; MetaNetX MNXR101347

4. Phosphoenolpyruvate carboxykinase, EC 4.1.1.49
   ATP + Oxaloacetate → ADP + CO2 + Phosphoenolpyruvate  (cytoplasm)
   Rhea 18617, 18618; KEGG R00341; MetaNetX MNXR103099

5. Phosphoenolpyruvate carboxylase, EC 4.1.1.31
   CO2 + H2O + Phosphoenolpyruvate → H+ + Oxaloacetate + Phosphate  (cytoplasm)
   Rhea 23072, 23075; KEGG R00345; MetaNetX MNXR103096